One subsystem of iCBI676_SEED_model (TrinhLab/ctherm-gem), a genome-scale metabolic model of an organism or community that the file does not name: 6 reactions and 14 genes.
The model file names no subsystems; reactions are grouped by the subsystem or pathway that their identifiers have in BiGG, VMH, KEGG or MetaCyc, so a group may be only a fragment of its pathway.

1. L Alanine 2 oxoglutarate aminotransferase, EC 2.6.1.2
   L-Alanine + 2-Oxoglutarate -> L-Glutamate + Pyruvate  (cytosol_0)
   Genes: CLO1313_RS07420_CDS_1 or CLO1313_RS08370_CDS_1

2. L Aspartate 2 oxoglutarate aminotransferase, EC 2.6.1.1
   2-Oxoglutarate + L-Aspartate -> Oxaloacetate + L-Glutamate  (cytosol_0)
   Genes: CLO1313_RS07420_CDS_1 or CLO1313_RS09395_CDS_1 or CLO1313_RS01930_CDS_1 or CLO1313_RS08370_CDS_1

3. alanine racemase, EC 5.1.1.1
   L-Alanine -> D-Alanine  (cytosol_0)
   Genes: CLO1313_RS01490_CDS_1 or CLO1313_RS07230_CDS_1

4. L aspartate ammonia ligase AMP forming, EC 6.3.1.1, 6.3.5.4
   L-Aspartate + ATP + NH3 -> 2 H+ + AMP + PPi + L-Asparagine  (cytosol_0)
   Genes: CLO1313_RS10960_CDS_1 or CLO1313_RS08490_CDS_1

5. L aspartate L glutamine amido ligase AMP forming, EC 6.3.5.4
   L-Glutamine + L-Aspartate + H2O + ATP -> 2 H+ + AMP + PPi + L-Glutamate + L-Asparagine  (cytosol_0)
   Genes: CLO1313_RS08490_CDS_1 or CLO1313_RS10960_CDS_1

6. CustomReaction, EC 6.3.5.6
   ATP + L-Aspartyl-tRNA(Asn) + H2O + L-Glutamine -> L-Glutamate + Asn-tRNA(Asn) + H+ + ADP + Phosphate  (cytosol_0)
   Genes: CLO1313_RS06010_CDS_1 or CLO1313_RS06015_CDS_1 or CLO1313_RS11710_CDS_1 or CLO1313_RS06020_CDS_1 or CLO1313_RS11705_CDS_1 or CLO1313_RS11715_CDS_1

Subsystem: Alanine and Aspartate Metabolism